376_genome (pavan-kumar-s/community_modelling): ursodeoxycholate biosynthesis (bacteria)
Organism: an organism or community that the file does not name
4 reactions and 1 gene.

1. 3alpha,7alpha,12alpha-Trihydroxy-5beta-cholanate:NAD+ 7-oxidoreductase (rxn02012_c0), EC 1.1.1.159
   NAD + Cholate → H+ + NADH + 3alpha,12alpha-Dihydroxy-7-oxo-5beta-cholanate  (cytosol)
   Genes: NODE_7_10636_11409
   KEGG R02792; MetaNetX MNXR107726

2. chenodeoxycholate dehydrogenase chenodeoxycholate dehydrogenase (rxn42818_c0), EC 1.1.1.159
   NAD + Chenodiol → H+ + NADH + (3alpha,5beta)-3-hydroxy-7-oxocholan-24-oate  (cytosol)
   Genes: NODE_7_10636_11409

3. 7-alpha hydroxysteroid dehydrogenase, NAD+ dependent, cholate specific (rxn90068_c0), EC 1.1.1.159
   NAD [cytosol] + Cholate [extracellular space] → H+ [cytosol] + NADH [cytosol] + 3alpha,12alpha-Dihydroxy-7-oxo-5beta-cholanate [extracellular space]
   Genes: NODE_7_10636_11409

4. 7-alpha hydroxysteroid dehydrogenase, NAD+ dependent (rxn90077_c0), EC 1.1.1.159
   NAD [cytosol] + Chenodiol [extracellular space] → H+ [cytosol] + NADH [cytosol] + (3alpha,5beta)-3-hydroxy-7-oxocholan-24-oate [extracellular space]
   Genes: NODE_7_10636_11409